Core_model_1_0_0_alpha (Subasree514/Flux_Simulations): L-leucine biosynthesis
Organism: an organism or community that the file does not name
7 reactions.

1. 2-ISOPROPYLMALATESYN-RXN:NIL (2_ISOPROPYLMALATESYN_RXN_p), EC 2.3.3.13
   H2O + 2-KETO-ISOVALERATE + ACETYL-COA -> H+ + 3-CARBOXY-3-HYDROXY-ISOCAPROATE + CO-A  (plastid)

2. 3-ISOPROPYLMALISOM-RXN:NIL (3_ISOPROPYLMALISOM_RXN_p), EC 4.2.1.33
   3-CARBOXY-3-HYDROXY-ISOCAPROATE -> 2-isopropylmaleate + H2O  (plastid)

3. RXN-8991:NIL (RXN_8991_p), EC 4.2.1.33
   H2O + 2-isopropylmaleate -> 2-D-THREO-HYDROXY-3-CARBOXY-ISOCAPROATE  (plastid)

4. 3-ISOPROPYLMALDEHYDROG-RXN:3-isopropylmalate dehydrogenase (3_ISOPROPYLMALDEHYDROG_RXN_p), EC 1.1.1.85
   NAD + 2-D-THREO-HYDROXY-3-CARBOXY-ISOCAPROATE -> (2S)-2-isopropyl-3-oxosuccinate + H+ + NADH  (plastid)

5. RXN-7800:NIL (RXN_7800_p)
   H+ + (2S)-2-isopropyl-3-oxosuccinate -> CARBON-DIOXIDE + 2K-4CH3-PENTANOATE  (plastid)

6. BRANCHED-CHAINAMINOTRANSFERLEU-RXN:Branched-chain amino acid aminotransferase (BRANCHED_CHAINAMINOTRANSFERLEU_RXN_p), EC 2.6.1.42
   L-Leucine + 2-KETOGLUTARATE <-> L-Glutamate + 2K-4CH3-PENTANOATE  (plastid)

7. BRANCHED-CHAINAMINOTRANSFERLEU-RXN:Branched-chain amino acid aminotransferase (BRANCHED_CHAINAMINOTRANSFERLEU_RXN_m), EC 2.6.1.42
   2-KETOGLUTARATE + L-Leucine <-> L-Glutamate + 2K-4CH3-PENTANOATE  (mitochondrion)